# De Novo Triacylglycerol Biosynthesis TG(10:0/20:0/i-17:0) (SMP0108704, PW109746)

Organism: Bos taurus
Category: Metabolite Pathway / Metabolic
Propagated by homology from SMP0031864

## Description
A triglyceride (TG, triacylglycerol, TAG, or triacylglyceride) is an ester derived from glycerol and three fatty acids. Triglycerides are the main constituents of body fat in humans and other animals, as well as vegetable fat. They are also present in the blood to enable the bidirectional transference of adipose fat and blood glucose from the liver, and are a major component of human skin oils (Wikipedia). De novo biosynthesis of triglycerides is also known as the phosphatidic acid pathway, and it is mainly associated with the liver and adipose tissue. All membrane-localized enzymes are coloured dark green in the image. First, dihydroxyacetone phosphate (or glycerone phosphate) from glycolysis is used by the cytosolic enzyme glycerol-3-phosphate dehydrogenase [NAD(+)] to synthesize sn-glycerol 3-phosphate. Second, the mitochondrial outer membrane enzyme glycerol-3-phosphate acyltransferase esterifies an acyl-group to the sn-1 position of sn-glycerol 3-phosphate to form 1-acyl-sn-glycerol 3-phosphate (lysophosphatidic acid or LPA). The next three steps are localized to the endoplasmic reticulum membrane. The enzyme 1-acyl-sn-glycerol-3-phosphate acyltransferase converts LPA into phosphatidic acid (1,2-diacyl-sn-glycerol 3-phosphate) by esterifying an acyl-group to the sn-2 position of the glycerol backbone. Next, magnesium-dependent phosphatidate phosphatase catalyzes the conversion of phosphatidic acid into diacylglycerol. Last, the enzyme diacylglycerol O-acyltransferase synthesizes triacylglycerol from diacylglycerol and a fatty acyl-CoA.

## Reactions and transport
1. NADH + Dihydroxyacetone phosphate + Hydrogen Ion => NAD + Glycerol 3-phosphate; catalysed by Glycerol-3-phosphate dehydrogenase [NAD(+)], cytoplasmic (GPD1)
2. Decanoyl-CoA + Glycerol 3-phosphate => Coenzyme A + LPA(10:0/0:0); catalysed by Dihydroxyacetone phosphate acyltransferase (GNPAT)
3. Transport: LPA(10:0/0:0) [Mitochondrial Outer Membrane] => LPA(10:0/0:0) [Endoplasmic Reticulum Membrane]
4. Eicosanoyl-CoA + LPA(10:0/0:0) => Coenzyme A + PA(10:0/20:0); catalysed by 1-acyl-sn-glycerol-3-phosphate acyltransferase alpha (AGPAT1)
5. Water + PA(10:0/20:0) => DG(10:0/20:0/0:0) + Phosphate; catalysed by Lipin 1 (LPIN1)
6. DG(10:0/20:0/0:0) + Isoheptadecanoyl-CoA => Coenzyme A + TG(10:0/20:0/i-17:0); catalysed by Diacylglycerol O-acyltransferase 1 (DGAT1)

## Linked pathways
Glycolysis via Dihydroxyacetone phosphate

## Proteins
Glycerol-3-phosphate dehydrogenase [NAD(+)], cytoplasmic (GPD1, Q5EA88); Dihydroxyacetone phosphate acyltransferase (GNPAT, A4IF87); Lipin 1 (LPIN1, E1BPE8); Diacylglycerol O-acyltransferase 1 (DGAT1, Q8MK44); 1-acyl-sn-glycerol-3-phosphate acyltransferase alpha (AGPAT1, Q95JH2)

## Metabolites
Coenzyme A; DG(10:0/20:0/0:0); Decanoyl-CoA; Dihydroxyacetone phosphate; Eicosanoyl-CoA; Glycerol 3-phosphate; Hydrogen Ion; Isoheptadecanoyl-CoA; LPA(10:0/0:0); NAD; NADH; PA(10:0/20:0); Phosphate; TG(10:0/20:0/i-17:0); Water

## References
PMID 8944226, PMID 16305752, PMID 11860120, PMID 19393038, PMID 11827942, PMID 12077321